Propanoate metabolism in an organism or community that the file does not name
Subsystem of AAA041L13_SEED_model (celawson87/reverseEcology), a genome-scale metabolic model of an organism or community that the file does not name. It holds 3 reactions and 2 genes.
The model file names no subsystems; reactions are grouped by the subsystem or pathway that their identifiers have in BiGG, VMH, KEGG or MetaCyc, so a group may be only a fragment of its pathway.

1. Propinol adenylate:CoA ligase (AMP-forming), EC 6.2.1.17
   CoA + Propionyladenylate => Propionyl-CoA + AMP  (cytosol_0)
   Genes: kb|g.261700.CDS.967 or kb|g.261700.CDS.1093

2. Propanoate:CoA ligase (ADP-forming), EC 6.2.1.13
   ATP + Propionate + CoA <=> Propionyl-CoA + Phosphate + ADP  (cytosol_0)
   Genes: unknown gene and (kb|g.261700.CDS.967 or kb|g.261700.CDS.1093)

3. Propanoate:CoA ligase (AMP-forming), EC 6.2.1.17
   PPi + Propionyladenylate => H+ + ATP + Propionate  (cytosol_0)
   Genes: kb|g.261700.CDS.967 or kb|g.261700.CDS.1093